One subsystem of 272947.5 (emmamglass/PATHGENN), a genome-scale metabolic model of Rickettsia prowazekii str. Madrid E: 3 reactions and 2 genes.
The model file names no subsystems; reactions are grouped by the subsystem or pathway that their identifiers have in BiGG, VMH, KEGG or MetaCyc, so a group may be only a fragment of its pathway.
The model names genes by KEGG entries, such as rpr:RP560. These are probably homologs, not this organism's own genes.

reaction | equation | compartment | EC | gene rule | PMID
rxn07725 | (6Z,9Z,12Z,15Z,18Z,21Z)-3-Hydroxytetracosahexa-6,9,12,15,18,21- enoyl-CoA <=> (2E,6Z,9Z,12Z,15Z,18Z,21Z)-Tetracosahepta-2,6,9,12,15,18,21-enoyl- CoA + H2O | cytosol | 4.2.1.- | rpr:RP560 | -
rxn07741 | (6Z,9Z,12Z,15Z,18Z)-3-Hydroxytetracosapenta-6,9,12,15,18-enoyl-CoA <=> (2E,6Z,9Z,12Z,15Z,18Z)-Tetracosahexa-2,6,9,12,15,18-enoyl-CoA + H2O | cytosol | 4.2.1.- | rpr:RP560 | -
rxn07573 | 3-Oxostearoyl-CoA + NADPH + H+ <=> 3-Hydroxystearoyl-CoA + NADP | cytosol | 1.1.1.- | rpr:RP762 | -

Subsystem: Biosynthesis of unsaturated fatty acids